One subsystem of pig_core (SizheQiu/PigGEM2025), a genome-scale metabolic model of an organism or community that the file does not name: 16 reactions and 53 genes.
The model file names no subsystems; reactions are grouped by the subsystem or pathway that their identifiers have in BiGG, VMH, KEGG or MetaCyc, so a group may be only a fragment of its pathway.

1. ATP-Citrate lyase, EC 2.3.3.8, 4.1.3.6
   ATP + Citrate + CoA -> Acetyl-CoA + ADP + Oxaloacetate + Phosphate  (cytosol)
   Genes: XP_020921687.1 or XP_020921686.1 or NP_001098772.1 or XP_020921685.1 or XP_020921684.1 or NP_001244205.1

2. Malate dehydrogenase, EC 1.1.1.299, 1.1.1.37
   H+ + NADH + Oxaloacetate -> L-Malate + NAD+  (cytosol)
   Genes: NP_999039.1 or XP_020943127.1 or XP_020930854.1 or XP_003359673.3

3. Aconitate hydratase, EC 4.2.1.3
   Citrate -> Isocitrate  (cytosol)
   Genes: NP_001161253.1 or XP_003357777.1 or XP_003357777.1 or NP_001161253.1

4. Isocitrate dehydrogenase (NADP), EC 1.1.1.42
   Isocitrate + NADP+ -> 2-Oxoglutarate + CO2 + NADPH  (cytosol)
   Genes: XP_020930567.1 or XP_013839887.1 or XP_013839886.1 or XP_005672194.1 or XP_005672193.1 or NP_001157479.1

5. Fumarase, EC 4.2.1.2
   Fumarate + H2O -> L-Malate  (cytosol)
   Genes: NP_001230517.1 or XP_020919701.1 or XP_020919700.1 or XP_020919703.1 or XP_020919702.1

6. Citrate lyase, EC 4.1.3.6
   Citrate -> Acetate + Oxaloacetate  (cytosol)
   Genes: XP_020921522.1 or XP_020921521.1 or XP_020921520.1 or XP_020921519.1 or XP_020921518.1 or XP_020921517.1 or XP_020921516.1 or XP_020921514.1

7. Aconitate hydratase, EC 4.2.1.3
   Citrate -> Isocitrate  (mitochondrion)
   Genes: NP_999119.1

8. Isocitrate dehydrogenase  NAD, EC 1.1.1.286, 1.1.1.41
   Isocitrate + NAD+ -> 2-Oxoglutarate + CO2 + NADH  (mitochondrion)
   Genes: XP_003135546.1 or XP_020935333.1 or XP_020932991.1

9. 2-oxoglutarate dehydrogenase, EC 1.2.1.52, 1.2.4.2, 1.8.1.4
   2-Oxoglutarate + CoA + NAD+ -> CO2 + NADH + Succinyl-CoA  (mitochondrion)

10. Succinyl-CoA ligase (GDP-forming), EC 6.2.1.4
   GDP + Phosphate + Succinyl-CoA -> CoA + GTP + Succinate  (mitochondrion)
   Genes: XP_020921243.1 or XP_020921244.1 or XP_003132357.4 or (XP_020926487.1 and XP_020941544.1) or XP_005655282.2 or NP_999574.1

11. Succinate dehydrogenase, EC 1.3.5.1
   FAD + Succinate -> FADH2 + Fumarate  (mitochondrion)
   Genes: XP_020932590.1 or (XP_020932589.1 and NP_001090985.1 and XP_003125707.2 and NP_001098423.1)

12. Fumarase  mitochondrial, EC 4.2.1.2
   Fumarate + H2O -> L-Malate  (mitochondrion)
   Genes: NP_001230517.1 or XP_020919701.1 or XP_020919700.1 or XP_020919703.1 or XP_020919702.1

13. Malate dehydrogenase  mitochondrial, EC 1.1.1.299, 1.1.1.37
   L-Malate + NAD+ -> H+ + NADH + Oxaloacetate  (mitochondrion)
   Genes: NP_001231082.1

14. Citrate synthase, EC 2.3.3.1, 2.3.3.16, 2.3.3.3
   Acetyl-CoA + H2O + Oxaloacetate -> Citrate + CoA + H+  (mitochondrion)
   Genes: NP_999441.1 or XP_020946802.1 or XP_020946803.1 or XP_020946806.1 or XP_020946804.1

15. Succinate  CoA ligase  ADP forming, EC 6.2.1.5
   ADP + Phosphate + Succinyl-CoA -> ATP + CoA + Succinate  (mitochondrion)
   Genes: XP_020941544.1 or XP_005655282.2 or (NP_999574.1 and XP_020921243.1) or XP_020921244.1 or XP_003132357.4 or XP_020926487.1

16. Isocitrate dehydrogenase  NADP, EC 1.1.1.42
   Isocitrate + NADP+ -> 2-Oxoglutarate + CO2 + NADPH  (mitochondrion)
   Genes: XP_020930567.1 or XP_013839887.1 or XP_013839886.1 or XP_005672194.1 or XP_005672193.1 or NP_001157479.1

Subsystem: Citric Acid Cycle